Path2Models BMID000000142177: Pyrimidine metabolism
Organism: Listeria monocytogenes SLCC2378
67 reactions and 45 genes.
The model assigns no subsystems; reactions are grouped by the KEGG pathway of their KEGG reaction, so a group may be only a fragment of its pathway. Arrows are two-way because the pipeline did not curate directions.

reaction | equation | compartment | EC | gene rule | PMID
ATP:UMP phosphotransferase | UDP + ADP <-> ATP + UMP(2-) | intracellular | 2.7.4.14, 2.7.4.22, 2.7.4.25, 2.7.4.4 | LMOSLCC2378_1326 or LMOSLCC2378_1962 | -
UMP:diphosphate phospho-alpha-D-ribosyltransferase | uracil + 5-phosphoribosyl diphosphate <-> diphosphate(3-) + UMP(2-) | intracellular | 2.4.2.9 | LMOSLCC2378_1863 or LMOSLCC2378_2542 | -
Orotidine-5'-phosphate:diphosphate phospho-alpha-D-ribosyl-transferase | orotate + 5-phosphoribosyl diphosphate <-> diphosphate(3-) + orotidine 5'-phosphate(3-) | intracellular | 2.4.2.10 | LMOSLCC2378_1854 | -
orotidine-5'-phosphate carboxy-lyase (UMP-forming) | H(+) + orotidine 5'-phosphate(3-) <-> CO(2) + UMP(2-) | intracellular | 4.1.1.23 | LMOSLCC2378_1855 | -
ATP:uridine 5'-phosphotransferase | H(+) + ADP + UMP(2-) <-> uridine + ATP | intracellular | 2.7.1.48 | LMOSLCC2378_1513 | -
UTP:uridine 5'-phosphotransferase | 2 H(+) + UDP + UMP(2-) <-> UTP (3-) + uridine | intracellular | 2.7.1.48 | LMOSLCC2378_1513 | -
GTP:uridine 5'-phosphotransferase | H(+) + uridine + GTP <-> H(+) + GDP(2-) + UMP(2-) | intracellular | 2.7.1.48 | LMOSLCC2378_1513 | -
GTP:cytidine 5'-phosphotransferase | H(+) + cytidine + GTP <-> H(+) + GDP(2-) + CMP | intracellular | 2.7.1.-, 2.7.1.48 | LMOSLCC2378_1513 | -
ITP:uridine 5'-phosphotransferase | 2 H(+) + UMP(2-) + IDP <-> uridine + ITP(3-) | intracellular | 2.7.1.48 | LMOSLCC2378_1513 | -
ITP:cytidine 5'-phosphotransferase | 2 H(+) + CMP + IDP <-> cytidine + ITP(3-) | intracellular | 2.7.1.48 | LMOSLCC2378_1513 | -
ATP:cytidine 5'-phosphotransferase | H(+) + CMP + ADP <-> ATP + cytidine | intracellular | 2.7.1.-, 2.7.1.48, 2.7.1.76 | LMOSLCC2378_1513 | -
UTP:cytidine 5'-phosphotransferase | 2 H(+) + UDP + CMP <-> UTP (3-) + cytidine | intracellular | 2.7.1.48 | LMOSLCC2378_1513 | -
dATP:cytidine 5'-phosphotransferase | H(+) + CMP + dADP <-> dATP + cytidine | intracellular | 2.7.1.48 | LMOSLCC2378_1513 | -
dGTP:cytidine 5'-phosphotransferase | 2 H(+) + CMP + dGDP <-> cytidine + dGTP(3-) | intracellular | 2.7.1.48 | LMOSLCC2378_1513 | -
dTTP:cytidine 5'-phosphotransferase | 2 H(+) + dTDP + CMP <-> cytidine + dTTP(3-) | intracellular | 2.7.1.48 | LMOSLCC2378_1513 | -
dCTP:cytidine 5'-phosphotransferase | 2 H(+) + CMP + dCDP <-> cytidine + dCTP(3-) | intracellular | 2.7.1.48 | LMOSLCC2378_1513 | -
dUTP:cytidine 5'-phosphotransferase | 2 H(+) + CMP + dUDP <-> cytidine + dUTP(3-) | intracellular | 2.7.1.48 | LMOSLCC2378_1513 | -
Cytidine-5'-monophosphate phosphohydrolase | H2O + CMP <-> cytidine + phosphate | intracellular | 3.1.3.1, 3.1.3.2, 3.1.3.5 | LMOSLCC2378_0148 | -
Cytidine aminohydrolase | H(+) + H2O + cytidine <-> NH4(+) + uridine | intracellular | 3.5.4.5 | LMOSLCC2378_1479 | -
UTP:ammonia ligase (ADP-forming) | 2 H(+) + CTP(3-) + ADP + phosphate <-> UTP (3-) + NH4(+) + ATP | intracellular | 6.3.4.2 | LMOSLCC2378_2562 | -
dCMP aminohydrolase | H(+) + H2O + dCMP(2-) <-> NH4(+) + dUMP | intracellular | 3.5.4.12, 3.5.4.14 | LMOSLCC2378_1499 | -
dUTP nucleotidohydrolase | H2O + dUTP(3-) <-> H(+) + diphosphate(3-) + dUMP | intracellular | 3.6.1.19, 3.6.1.23 | LMOSLCC2378_1712 or LMOSLCC2378_1245 | -
ATP:dUMP phosphotransferase | dUDP + ADP <-> dUMP + ATP | intracellular | 2.7.4.14, 2.7.4.22, 2.7.4.25, 2.7.4.4, 2.7.4.9, 2.7.4.- | LMOSLCC2378_2701 | -
ATP:deoxyuridine 5'-phosphotransferase | H(+) + dUMP + ADP <-> ATP + 2'-deoxyuridine | intracellular | 2.7.1.21, 2.7.1.76 | LMOSLCC2378_2548 | -
Deoxycytidine aminohydrolase | H(+) + H2O + 2'-deoxycytidine <-> NH4(+) + 2'-deoxyuridine | intracellular | 3.5.4.14, 3.5.4.5 | LMOSLCC2378_1479 | -
deoxyuridine:orthophosphate 2-deoxy-D-ribosyltransferase | 2'-deoxyuridine + phosphate <-> uracil + 2-deoxy-alpha-D-ribose 1-phosphate(2-) | intracellular | 2.4.2.1, 2.4.2.2, 2.4.2.23, 2.4.2.4 | LMOSLCC2378_1879 or LMOSLCC2378_1976 | -
uracil hydro-lyase (adding D-ribose 5-phosphate;pseudouridine-5'-phosphate-forming) | H2O + pseudouridine 5'-phosphate(2-) <-> uracil + D-ribose 5-phosphate | intracellular | 3.2.-.-, 4.2.1.70 | LMOSLCC2378_2344 | -
5,10-Methylenetetrahydrofolate:dUMP C-methyltransferase | (6R)-5,10-methylenetetrahydrofolate + dUMP <-> dTMP + dihydrofolate(2-) | intracellular | 2.1.1.45 | LMOSLCC2378_1898 | -
ATP:dTMP phosphotransferase | dTDP + ADP <-> dTMP + ATP | intracellular | 2.7.4.12, 2.7.4.9 | LMOSLCC2378_2701 | -
Thymidylate 5'-phosphohydrolase | H2O + dTMP <-> thymidine + phosphate | intracellular | 3.1.3.35, 3.1.3.5 | LMOSLCC2378_0148 | -
ATP:thymidine 5'-phosphotransferase | H(+) + dTMP + ADP <-> ATP + thymidine | intracellular | 2.7.1.21 | LMOSLCC2378_2548 | -
UTP:RNA uridylyltransferase | diphosphate(3-) + A 3'-phosphopolynucleotide <-> UTP (3-) + A 3'-phosphopolynucleotide | intracellular | 2.7.7.48, 2.7.7.52, 2.7.7.6 | LMOSLCC2378_0273 or LMOSLCC2378_0274 or LMOSLCC2378_1849 or LMOSLCC2378_2563 or LMOSLCC2378_2609 | -
polyribonucleotide:phosphate uridylyltransferase | UDP + A 3'-phosphopolynucleotide <-> A 3'-phosphopolynucleotide + phosphate | intracellular | 2.7.7.8 | LMOSLCC2378_1344 | -
CTP:RNA cytidylyltransferase (DNA-directed) | A 3'-phosphopolynucleotide + CTP(3-) <-> diphosphate(3-) + A 3'-phosphopolynucleotide | intracellular | 2.7.7.48, 2.7.7.6 | LMOSLCC2378_0273 or LMOSLCC2378_0274 or LMOSLCC2378_1849 or LMOSLCC2378_2563 or LMOSLCC2378_2609 | -
polyribonucleotide:phosphate cytidylyltransferase | CDP + A 3'-phosphopolynucleotide <-> A 3'-phosphopolynucleotide + phosphate | intracellular | 2.7.7.8 | LMOSLCC2378_1344 | -
Deoxycytidine triphosphate:DNA deoxynucleotidyltransferase (DNA-directed) | diphosphate(3-) + DNA <-> dCTP(3-) + DNA | intracellular | 2.7.7.7 | LMOSLCC2378_0002 or LMOSLCC2378_0178 or LMOSLCC2378_1333 or LMOSLCC2378_1497 or LMOSLCC2378_1583 or LMOSLCC2378_1592 or LMOSLCC2378_2713 | -
dCTP:uridine 5'-phosphotransferase | 2 H(+) + dCDP + UMP(2-) <-> uridine + dCTP(3-) | intracellular | 2.7.1.48 | LMOSLCC2378_1513 | -
2'-Deoxyuridine 5'-triphosphate:oxydized-thioredoxin 2'-oxidoreductase | thioredoxin + CTP(3-) <-> thioredoxin disulfide + H2O + dCTP(3-) | intracellular | 1.17.4.2 | LMOSLCC2378_0300 | -
ATP:dCDP phosphotransferase | H(+) + ATP + dCDP <-> dCTP(3-) + ADP | intracellular | 2.7.4.6 | LMOSLCC2378_1952 | -
2'-Deoxyuridine 5'-diphosphate:oxidized-thioredoxin 2'-oxidoreductase | thioredoxin + UDP <-> thioredoxin disulfide + H2O + dUDP | intracellular | 1.17.4.1 | LMOSLCC2378_2184 or LMOSLCC2378_2185 | -
dUTP:uridine 5'-phosphotransferase | 2 H(+) + dUDP + UMP(2-) <-> uridine + dUTP(3-) | intracellular | 2.7.1.48 | LMOSLCC2378_1513 | -
2'-Deoxyuridine 5'-triphosphate:oxydized-thioredoxin 2'-oxidoreductase | thioredoxin disulfide + H2O + dUTP(3-) <-> UTP (3-) + thioredoxin | intracellular | 1.17.4.2 | LMOSLCC2378_0300 | -
NADPH:oxidized-thioredoxin oxidoreductase | H(+) + thioredoxin disulfide + NADPH <-> thioredoxin + NADP(+) | intracellular | 1.6.4.5, 1.8.1.9 | LMOSLCC2378_1984 or LMOSLCC2378_2396 or LMOSLCC2378_2481 | -
2'-Deoxycytidine diphosphate:oxidized-thioredoxin 2'-oxidoreductase | thioredoxin + CDP <-> thioredoxin disulfide + H2O + dCDP | intracellular | 1.17.4.1 | LMOSLCC2378_2184 or LMOSLCC2378_2185 | -
ATP:dCMP phosphotransferase | dCDP + ADP <-> dCMP(2-) + ATP | intracellular | 2.7.4.14, 2.7.4.25, 2.7.4.- | LMOSLCC2378_1962 | -
2'-Deoxycytidine 5'-monophosphate phosphohydrolase | H2O + dCMP(2-) <-> 2'-deoxycytidine + phosphate | intracellular | 3.1.3.-, 3.1.3.5 | LMOSLCC2378_0148 | -
dCDP nucleotidohydrolase | H2O + dCDP <-> H(+) + dCMP(2-) + phosphate | intracellular | 3.6.1.12, 3.6.1.15, 3.6.1.19, 3.6.1.6, 3.6.1.9 | LMOSLCC2378_1962 | -
ATP:UDP phosphotransferase | H(+) + UDP + ATP <-> UTP (3-) + ADP | intracellular | 2.7.4.6 | LMOSLCC2378_1952 | -
UTP:L-glutamine amido-ligase (ADP-forming) | 2 H(+) + CTP(3-) + ADP + L-glutamate + phosphate <-> UTP (3-) + H2O + ATP + L-glutamine zwitterion | intracellular | 6.3.4.2 | LMOSLCC2378_2562 | -
hydrogen-carbonate:L-glutamine amido-ligase (ADP-forming, carbamate-phosphorylating) | H2O + 2 ATP + L-glutamine zwitterion + bicarbonate <-> 2 H(+) + carbamoyl phosphate(2-) + 2 ADP + L-glutamate + phosphate | intracellular | 6.3.5.5 | LMOSLCC2378_1858 or LMOSLCC2378_1859 | -
carbamoyl-phosphate:L-aspartate carbamoyltransferase | H(+) + N-carbamoyl-L-aspartate(2-) + phosphate <-> carbamoyl phosphate(2-) + L-aspartate(1-) | intracellular | 2.1.3.2 | LMOSLCC2378_1861 | -
Uridine triphosphate pyrophosphohydrolase | H(+) + diphosphate(3-) + UMP(2-) <-> UTP (3-) + H2O | intracellular | 3.1.3.31, 3.1.4.1, 3.6.1.19, 3.6.1.23, 3.6.1.8, 3.6.1.9 | LMOSLCC2378_1245 | -
ATP:dUDP phosphotransferase | H(+) + ATP + dUDP <-> dUTP(3-) + ADP | intracellular | 2.7.4.6 | LMOSLCC2378_1952 | -
dATP:uridine 5'-phosphotransferase | H(+) + dADP + UMP(2-) <-> dATP + uridine | intracellular | 2.7.1.48 | LMOSLCC2378_1513 | -
dGTP:uridine 5'-phosphotransferase | 2 H(+) + dGDP + UMP(2-) <-> uridine + dGTP(3-) | intracellular | 2.7.1.48 | LMOSLCC2378_1513 | -
dTTP:uridine 5'-phosphotransferase | 2 H(+) + dTDP + UMP(2-) <-> uridine + dTTP(3-) | intracellular | 2.7.1.48 | LMOSLCC2378_1513 | -
deoxythymidine triphosphate:DNA deoxynucleotidyltransferase (DNA-directed) | diphosphate(3-) + DNA <-> dTTP(3-) + DNA | intracellular | 2.7.7.7 | LMOSLCC2378_0002 or LMOSLCC2378_0178 or LMOSLCC2378_1333 or LMOSLCC2378_1497 or LMOSLCC2378_1583 or LMOSLCC2378_1592 or LMOSLCC2378_2713 | -
ATP:dTDP phosphotransferase | H(+) + dTDP + ATP <-> dTTP(3-) + ADP | intracellular | 2.7.4.6 | LMOSLCC2378_1952 | -
Uridine 5'-monophosphate phosphohydrolase | H2O + UMP(2-) <-> uridine + phosphate | intracellular | 3.1.3.1, 3.1.3.2, 3.1.3.25, 3.1.3.31, 3.1.3.5, 3.1.4.16 | LMOSLCC2378_0148 | -
Cytidine:orthophosphate alpha-D-ribosyltransferase | cytidine + phosphate <-> alpha-D-ribose 1-phosphate(2-) + cytosine | intracellular | 2.4.2.2 | LMOSLCC2378_2009 | -
Cytidine ribohydrolase | H2O + cytidine <-> beta-D-ribose + cytosine | intracellular | 3.2.2.1, 3.2.2.3, 3.2.2.8 | LMOSLCC2378_2009 | -
(S)-dihydroorotate:fumarate oxidoreductase | orotate + succinate(2-) <-> (S)-dihydroorotate + fumarate(2-) | intracellular | 1.3.98.1 | LMOSLCC2378_1856 | -
(S)-dihydroorotate amidohydrolase | H2O + (S)-dihydroorotate <-> H(+) + N-carbamoyl-L-aspartate(2-) | intracellular | 3.5.2.3 | LMOSLCC2378_1860 | -
(S)-dihydroorotate:quinone oxidoreductase | orotate + a quinol <-> a quinone + (S)-dihydroorotate | intracellular | 1.3.5.2 | LMOSLCC2378_1856 | -
(S)-dihydroorotate:NAD+ oxidoreductase | H(+) + NADH(2-) + orotate <-> (S)-dihydroorotate + NAD(+) | intracellular | 1.3.1.14, 1.3.3.2, 1.3.99.11 | LMOSLCC2378_1856 | -
ATP:CDP phosphotransferase | H(+) + CDP + ATP <-> CTP(3-) + ADP | intracellular | 2.7.4.3, 2.7.4.6 | LMOSLCC2378_1952 | -
ATP:CMP phosphotransferase | CDP + ADP <-> ATP + CMP | intracellular | 2.7.4.14, 2.7.4.25, 2.7.4.3 | LMOSLCC2378_1962 | -

Genes: LMOSLCC2378_2184, LMOSLCC2378_2185, LMOSLCC2378_1326, LMOSLCC2378_1962, LMOSLCC2378_1858, LMOSLCC2378_1859, LMOSLCC2378_1861, LMOSLCC2378_1860, LMOSLCC2378_1856, LMOSLCC2378_1854, LMOSLCC2378_1344, LMOSLCC2378_0273, LMOSLCC2378_0274, LMOSLCC2378_1849, LMOSLCC2378_2563, LMOSLCC2378_2609, LMOSLCC2378_1952, LMOSLCC2378_2562, LMOSLCC2378_1863, LMOSLCC2378_2542, LMOSLCC2378_1513, LMOSLCC2378_0148, LMOSLCC2378_1479, LMOSLCC2378_2009, LMOSLCC2378_1984, LMOSLCC2378_2396, LMOSLCC2378_2481, LMOSLCC2378_0300, LMOSLCC2378_0002, LMOSLCC2378_0178, LMOSLCC2378_1333, LMOSLCC2378_1497, LMOSLCC2378_1583, LMOSLCC2378_1592, LMOSLCC2378_2713, LMOSLCC2378_1499, LMOSLCC2378_1712, LMOSLCC2378_1245, LMOSLCC2378_2701, LMOSLCC2378_2548, LMOSLCC2378_1879, LMOSLCC2378_1976, LMOSLCC2378_1898, LMOSLCC2378_1855, LMOSLCC2378_2344